5-methoxybenzimidazolyl adenosylcobamide biosynthesis from adenosylcobinamide-GDP in an organism or community that the file does not name
Subsystem of ecoli_k12 (kshitijtandon/fisabio-gapseq-workshop), a genome-scale metabolic model of an organism or community that the file does not name. It holds 6 reactions and 3 genes.

1. Nicotinate-nucleotide:dimethylbenzimidazole phospho-D-ribosyltransferase, EC 2.4.2.21
   Nicotinate ribonucleotide + Dimethylbenzimidazole ⇌ H+ + Niacin + alpha-Ribazole 5'-phosphate  (cytosol)
   Genes: NP_416495.1
   KEGG R04148; MetaNetX MNXR101979

2. alpha-ribazole 5-phosphate phosphatase, EC 3.1.3.73
   H2O + alpha-Ribazole 5'-phosphate → Phosphate + alpha-Ribazole  (cytosol)
   Genes: NP_415171.1
   KEGG R04594; MetaNetX MNXR104116

3. Adenosylcobalamin 5'-phosphate synthase, EC 2.7.8.26
   alpha-Ribazole + Adenosylcobinamide-GDP ⇌ H+ + GMP + Calomide  (cytosol)
   Genes: NP_416496.1
   KEGG R05223; MetaNetX MNXR95469

4. Nicotinate-nucleotide 5-hydroxybenzimidazole phosphoribosyltransferase, EC 2.4.2.21
   Nicotinate ribonucleotide + 5-hydroxybenzimidazole → H+ + Niacin + N1-(5-Phospho-alpha-D-ribosyl)-5-hydroxybenzimidazole  (cytosol)
   Genes: NP_416495.1

5. adenosylcobinamide-GDP ribazoletransferase, EC 2.7.8.26
   Adenosylcobinamide-GDP + N1-(5-Phospho-alpha-D-ribosyl)-5-hydroxybenzimidazole → H+ + GMP + Coalpha-[alpha-(5-hydroxybenzimidazolyl)]-Cobeta-adenosylcobamide 5'-phosphate  (cytosol)
   Genes: NP_416496.1

6. adenosylcobalamin/?-ribazole phosphatase, EC 3.1.3.73
   H2O + Coalpha-[alpha-(5-hydroxybenzimidazolyl)]-Cobeta-adenosylcobamide 5'-phosphate → Phosphate + Coalpha-[alpha-(5-hydroxybenzimidazolyl)]-Cobeta-adenosylcobamide  (cytosol)
   Genes: NP_415171.1